Cardiolipin Biosynthesis CL(13:0/i-14:0/i-17:0/i-19:0) (SMP0197674)

Organism: Homo sapiens
Category: Metabolic

Summary
Cardiolipin (CL) is an important component of the inner mitochondrial membrane where it constitutes about 20% of the total lipid composition. It is essential for the optimal function of numerous enzymes that are involved in mitochondrial energy metabolism (Wikipedia). Cardiolipin biosynthesis occurs mainly in the mitochondria, but there also exists an alternative synthesis route for CDP-diacylglycerol that takes place in the endoplasmic reticulum. This second route may supplement this pathway. All membrane-localized enzymes are coloured dark green in the image. First, dihydroxyacetone phosphate (or glycerone phosphate) from glycolysis is used by the cytosolic enzyme glycerol-3-phosphate dehydrogenase [NAD(+)] to synthesize sn-glycerol 3-phosphate. Second, the mitochondrial outer membrane enzyme glycerol-3-phosphate acyltransferase esterifies an acyl-group to the sn-1 position of sn-glycerol 3-phosphate to form 1-acyl-sn-glycerol 3-phosphate (lysophosphatidic acid or LPA). Third, the enzyme 1-acyl-sn-glycerol-3-phosphate acyltransferase converts LPA into phosphatidic acid (PA or 1,2-diacyl-sn-glycerol 3-phosphate) by esterifying an acyl-group to the sn-2 position of the glycerol backbone. PA is then transferred to the inner mitochondrial membrane to continue cardiolipin synthesis. Fourth, magnesium-dependent phosphatidate cytidylyltransferase catalyzes the conversion of PA into CDP-diacylglycerol. Fifth, CDP-diacylglycerol--glycerol-3-phosphate 3-phosphatidyltransferase synthesizes phosphatidylglycerophosphate (PGP). Sixth, phosphatidylglycerophosphatase and protein-tyrosine phosphatase dephosphorylates PGP to form phosphatidylglycerol (PG). Last, cardiolipin synthase catalyzes the synthesis of cardiolipin by transferring a phosphatidyl group from a second CDP-diacylglycerol to PG. It requires a divalent metal cation cofactor.

Reactions among these elements
1. Dihydroxyacetone phosphate + NADH => Glycerol 3-phosphate + NAD; catalyst: Glycerol-3-phosphate dehydrogenase [NAD(+)], cytoplasmic (GPD1)

Proteins
Glycerol-3-phosphate dehydrogenase [NAD(+)], cytoplasmic (GPD1, P21695); 1-Acyl-sn-glycerol-3-phosphate acyltransferase epsilon (AGPAT5, Q9NUQ2); Phosphatidate cytidylyltransferase 2 (CDS2, O95674); CDP-diacylglycerol--glycerol-3-phosphate 3-phosphatidyltransferase, mitochondrial (PGS1, Q32NB8); Phosphatidylglycerophosphatase and protein-tyrosine phosphatase 1 (PTPMT1, Q8WUK0); Cardiolipin synthase (CRLS1, Q9UJA2); Glycerol-3-phosphate acyltransferase

Genes in the diagram
GPAM

Metabolites
CDP-DG(i-17:0/i-19:0); Coenzyme A; Cytidine monophosphate; Cytidine triphosphate; Dihydroxyacetone phosphate; Glycerol 3-phosphate; Hydrogen Ion; Isotetradecanoyl-CoA; NAD; NADH; PG(16:0/16:0); Phosphate; Pyrophosphate; Tridecanoyl-CoA; Water

References
PMID 16678169, PMID 21173190, PMID 22409430, PMID 16460752, PMID 24549054, PMID 7772607, PMID 14702039, PMID 17974005